One subsystem of AGORA 1.03 Bacteroides stercoris ATCC 43183, a genome-scale metabolic model of Bacteroides stercoris ATCC 43183: 27 reactions and 12 genes.

1. dihydroxy-acid dehydratase (2,3-dihydroxy-3-methylbutanoate), EC 4.2.1.9
   (R)-2,3-Dihydroxy-3-methylbutanoate => 3-methyl-2-oxobutanoate + Water  (cytosol)
   Genes: 449673.7.peg.2784

2. 3-methyl-2-oxobutanoate synthase
   3-Carboxy-3-hydroxy-4-methylpentanoate + Coenzyme A + proton <=> 3-methyl-2-oxobutanoate + Acetyl-CoA + Water  (cytosol)
   Genes: 449673.7.peg.1306

3. Valine Transaminase, EC 2.6.1.42, 2.6.1.6
   2-Oxoglutarate + L-valine <=> 3-methyl-2-oxobutanoate + L-glutamate(1-)  (cytosol)
   Genes: 449673.7.peg.3314

4. Isoleucine Transaminase, EC 2.6.1.42
   2-Oxoglutarate + L-isoleucine <=> 3-methyl-2-oxopentanoate + L-glutamate(1-)  (cytosol)
   Genes: 449673.7.peg.3314

5. Leucine Transaminase, EC 2.6.1.42, 2.6.1.6, 2.6.1.67
   2-Oxoglutarate + L-leucine <=> 4-methyl-2-oxopentanoate + L-glutamate(1-)  (cytosol)
   Genes: 449673.7.peg.3314

6. citramalate synthase
   Acetyl-CoA + Water + pyruvate => (R)-2-Methylmalate + Coenzyme A + proton  (cytosol)
   Genes: 449673.7.peg.1309

7. (R)-2-methylmalate dehydratase
   (R)-2-Methylmalate <=> 2-Methylmaleate + Water  (cytosol)

8. 3-isopropylmalate/(R)-2-methylmalate dehydratase
   2-Methylmaleate + Water <=> D-erythro-3-Methylmalate  (cytosol)

9. (2R,3S)-3-methylmalate:NAD+ oxidoreductase
   D-erythro-3-Methylmalate + Nicotinamide adenine dinucleotide => 2-Oxobutanoate + carbon dioxide + Nicotinamide adenine dinucleotide - reduced  (cytosol)

10. (S)-2-Aceto-2-hydroxybutanoate pyruvate-lyase (carboxylating)
   2-Oxobutanoate + Hydroxy ethyl Thiamin diphosphate <=> (S)-2-Aceto-2-hydroxybutanoate + Thiamine diphosphate  (cytosol)
   Genes: 449673.7.peg.2782 and 449673.7.peg.2783

11. (S)-2-Aceto-2-hydroxybutanoate isomerase
   (S)-2-Aceto-2-hydroxybutanoate <=> (R)-3-Hydroxy-3-methyl-2-oxopentanoate  (cytosol)
   Genes: 449673.7.peg.2780

12. (R)-2,3-Dihydroxy-3-methylpentanoate:NADP+ oxidoreductase
   (R)-2,3-Dihydroxy-3-methylpentanoate + Nicotinamide adenine dinucleotide phosphate <=> (R)-3-Hydroxy-3-methyl-2-oxopentanoate + proton + Nicotinamide adenine dinucleotide phosphate - reduced  (cytosol)
   Genes: 449673.7.peg.2780

13. ketol-acid reductoisomerase (2-Acetolactate), EC 1.1.1.86
   (S)-2-Aceto-2-hydroxybutanoate + proton + Nicotinamide adenine dinucleotide phosphate - reduced <=> (R)-2,3-Dihydroxy-3-methylpentanoate + Nicotinamide adenine dinucleotide phosphate  (cytosol)
   Genes: 449673.7.peg.2780

14. Dihydroxy-acid dehydratase (2,3-dihydroxy-3-methylpentanoate), EC 4.2.1.9
   (R)-2,3-Dihydroxy-3-methylpentanoate => 3-methyl-2-oxopentanoate + Water  (cytosol)
   Genes: 449673.7.peg.2784

15. pyruvatethiamin diphosphate acetaldehydetransferase
   proton + pyruvate + Thiamine diphosphate => carbon dioxide + Hydroxy ethyl Thiamin diphosphate  (cytosol)
   Genes: 449673.7.peg.2782 and 449673.7.peg.2783

16. 2-Acetolactate pyruvate-lyase (carboxylating), EC 2.2.1.6
   (S)-2-Acetolactate + Thiamine diphosphate <=> Hydroxy ethyl Thiamin diphosphate + pyruvate  (cytosol)
   Genes: 449673.7.peg.2782 and 449673.7.peg.2783

17. Lipoamide synthase
   S-Acetyldihydrolipoamide + Thiamine diphosphate => Hydroxy ethyl Thiamin diphosphate + lipoamide  (cytosol)

18. 3-isopropylmalate dehydrogenase (EC 1.1.1.85)
   3-Carboxy-2-hydroxy-4-methylpentanoate + Nicotinamide adenine dinucleotide <=> 3-Carboxy-4-methyl-2-oxopentanoate + proton + Nicotinamide adenine dinucleotide - reduced  (cytosol)
   Genes: 449673.7.peg.1311

19. 2-Oxo-4-methyl-3-carboxypentanoate decarboxylation, EC 1.1.1.85
   3-Carboxy-4-methyl-2-oxopentanoate + proton => 4-methyl-2-oxopentanoate + carbon dioxide  (cytosol)

20. 3-isopropylmalate dehydratase, EC 4.2.1.33
   3-Carboxy-2-hydroxy-4-methylpentanoate <=> 2-Isopropylmaleate + Water  (cytosol)
   Genes: 449673.7.peg.1307 and 449673.7.peg.1308

21. 2-isopropylmalate hydratase, EC 4.2.1.33
   2-Isopropylmaleate + Water <=> 3-Carboxy-3-hydroxy-4-methylpentanoate  (cytosol)
   Genes: 449673.7.peg.1307 and 449673.7.peg.1308

22. ketol-acid reductoisomerase (2,3-dihydroxy-3-methylbutanoate), EC 1.1.1.383, 1.1.1.86
   (R)-2,3-Dihydroxy-3-methylbutanoate + Nicotinamide adenine dinucleotide phosphate <=> (S)-2-Acetolactate + proton + Nicotinamide adenine dinucleotide phosphate - reduced  (cytosol)
   Genes: 449673.7.peg.2780

23. (S)-2-Acetolactate isomerase
   (S)-2-Acetolactate <=> 2-Oxo-3-hydroxyisovalerate  (cytosol)
   Genes: 449673.7.peg.2780

24. ketol-acid reductoisomerase (2,3-dihydroxy-3-methylbutanoate)
   (R)-2,3-Dihydroxy-3-methylbutanoate + Nicotinamide adenine dinucleotide phosphate <=> 2-Oxo-3-hydroxyisovalerate + proton + Nicotinamide adenine dinucleotide phosphate - reduced  (cytosol)
   Genes: 449673.7.peg.2780

25. Leucine oxidation by gut bacteria
   2 Water + 3 L-leucine => carbon dioxide + 2 Isocaproate + Isovalerate, 3-Methylbutanoate + 3 Ammonium  (cytosol)

26. Methylmalonyl Coenzyme A Decarboxylase, EC 4.1.1.41, 4.1.1.9
   proton + (S)-methylmalonyl-CoA(5-) => carbon dioxide + Propanoyl-CoA  (cytosol)
   Genes: 449673.7.peg.208 and 449673.7.peg.211

27. Valine oxidation by gut bacteria
   4 Water + 5 L-valine => carbon dioxide + proton + 6 Isobutyrate, 2-Methylpropanoate + 5 Ammonium  (cytosol)

Genes: 449673.7.peg.2780, 449673.7.peg.1306, 449673.7.peg.2782, 449673.7.peg.2783, 449673.7.peg.1309, 449673.7.peg.2784, 449673.7.peg.3314, 449673.7.peg.1311, 449673.7.peg.1307, 449673.7.peg.1308, 449673.7.peg.208, 449673.7.peg.211

Subsystem: Valine, leucine, and isoleucine metabolism